FNEB6-bin-3 (celawson87/reverseEcology): Histidine metabolism
Organism: an organism or community that the file does not name
13 reactions and 20 genes.
The model file names no subsystems; reactions are grouped by the subsystem or pathway that their identifiers have in BiGG, VMH, KEGG or MetaCyc, so a group may be only a fragment of its pathway.

1. 5-Amino-2-oxopentanoate:2-oxoglutarate aminotransferase, EC 2.6.1.9
   2-Oxoglutarate + L-histidinol-phosphate <-> L-Glutamate + imidazole acetol-phosphate  (cytosol)
   Genes: FNEB6-bin-3_CDS_2506 or FNEB6-bin-3_CDS_1504

2. N-Formimino-L-glutamate formiminohydrolase, EC 3.5.3.8
   L-Glutamate + Formamide -> H2O + N-Formimino-L-glutamate  (cytosol)
   Genes: FNEB6-bin-3_CDS_1612

3. 5-Formiminotetrahydrofolate:L-glutamate N-formiminotransferase, EC 2.1.2.5
   L-Glutamate + 5-Formiminotetrahydrofolate <-> Tetrahydrofolate + N-Formimino-L-glutamate  (cytosol)
   Genes: FNEB6-bin-3_CDS_1700

4. 1 5 phospho D ribosyl ATP diphosphate phospho alpha D ribosyl transferase, EC 2.4.2.17
   ATP + PRPP -> PPi + H+ + Phosphoribosyl-ATP  (cytosol)
   Genes: FNEB6-bin-3_CDS_2123 or FNEB6-bin-3_CDS_1705 or FNEB6-bin-3_CDS_2124

5. Phosphoribosyl-ATP pyrophosphohydrolase, EC 3.6.1.31
   H2O + Phosphoribosyl-ATP -> PPi + 2 H+ + Phosphoribosyl-AMP  (cytosol)
   Genes: FNEB6-bin-3_CDS_1509 and (FNEB6-bin-3_CDS_2122 or FNEB6-bin-3_CDS_1704)

6. 1-(5-phospho-D-ribosyl)-AMP 1,6-hydrolase, EC 3.5.4.19
   H2O + Phosphoribosyl-AMP <-> phosphoribosylformiminoaicar-phosphate  (cytosol)
   Genes: (FNEB6-bin-3_CDS_2122 or FNEB6-bin-3_CDS_1704) and FNEB6-bin-3_CDS_1509

7. N 5 Phospho D ribosylformimino 5 amino 1 5 phospho D ribosyl 4 imidazolecarboxamide ketol isomerase, EC 5.3.1.16
   H+ + phosphoribosylformiminoaicar-phosphate <-> phosphoribulosylformimino-AICAR-phosphate  (cytosol)
   Genes: FNEB6-bin-3_CDS_1507

8. Imidazole-glycerol-3-phosphate synthase, EC 2.4.2.-, 4.1.3.-, 4.3.2.10
   L-Glutamine + phosphoribulosylformimino-AICAR-phosphate -> L-Glutamate + 2 H+ + D-erythro-imidazol-glycerol-phosphate + AICAR  (cytosol)
   Genes: FNEB6-bin-3_CDS_1506 and FNEB6-bin-3_CDS_158

9. D-erythro-1-(Imidazol-4-yl)glycerol 3-phosphate hydro-lyase, EC 4.2.1.19
   D-erythro-imidazol-glycerol-phosphate -> H2O + imidazole acetol-phosphate  (cytosol)
   Genes: FNEB6-bin-3_CDS_1505

10. L-Histidinol-phosphate phosphohydrolase, EC 3.1.3.15
   H2O + L-histidinol-phosphate -> Phosphate + L-Histidinol  (cytosol)
   Genes: FNEB6-bin-3_CDS_1977

11. L-Histidinol:NAD+ oxidoreductase, EC 1.1.1.23
   NAD + L-Histidinol <-> NADH + H+ + L-Histidinal  (cytosol)
   Genes: (FNEB6-bin-3_CDS_1503 or FNEB6-bin-3_CDS_2505) or (FNEB6-bin-3_CDS_2505 or FNEB6-bin-3_CDS_1503)

12. L-Histidinal:NAD+ oxidoreductase, EC 1.1.1.23
   H2O + NAD + L-Histidinal -> NADH + 2 H+ + L-Histidine  (cytosol)
   Genes: (FNEB6-bin-3_CDS_1503 or FNEB6-bin-3_CDS_2505) or (FNEB6-bin-3_CDS_2505 or FNEB6-bin-3_CDS_1503)

13. Imidazole acetaldehyde:NAD+ oxidoreductase, EC 1.2.1.3
   H2O + NAD + Imidazole acetaldehyde -> NADH + 2 H+ + 4-Imidazoleacetate  (cytosol)
   Genes: FNEB6-bin-3_CDS_1445 or FNEB6-bin-3_CDS_1434 or FNEB6-bin-3_CDS_2068